KBase model GCF_001542565.1: Tyrosine metabolism
Organism: [Arthrobacter] sp. ATCC 21022
6 reactions and 7 genes.
The model file names no subsystems; reactions are grouped by the subsystem or pathway that their identifiers have in BiGG, VMH, KEGG or MetaCyc, so a group may be only a fragment of its pathway.

reaction | equation | compartment | EC | gene rule | PMID
5-carboxymethyl-2-hydroxymuconic-semialdehyde:NAD+ oxidoreductase | H2O + NAD + 5-Carboxymethyl-2-hydroxymuconic semialdehyde => NADH + 2 H+ + 5-Carboxymethyl-2-hydroxymuconate | cytosol | 1.1.1.312, 1.2.1.45, 1.2.1.60 | AUT26_RS10005 | -
5-Carboxymethyl-2-hydroxymuconate delta2,delta4-2-oxo,delta3-isomerase | 5-Carboxymethyl-2-hydroxymuconate <=> 5-Carboxy-2-oxohept-3-enedioate | cytosol | 5.3.3.10 | AUT26_RS10015 | -
5-Oxopent-3-ene-1,2,5-tricarboxylate carboxy-lyase | H+ + 5-Carboxy-2-oxohept-3-enedioate => CO2 + 2-Hydroxyhepta-2,4-dienedioate | cytosol | 4.1.1.68 | AUT26_RS18055 | -
rxn02885 | 2-Hydroxyhepta-2,4-dienedioate => 2-Oxohept-3-enedioate | cytosol | 5.3.2.M1, 5.3.3.- | AUT26_RS18055 | -
L-tyrosine carboxy-lyase (tyramine-forming) | H+ + L-Tyrosine => CO2 + Tyramine | cytosol | 4.1.1.25, 4.1.1.28 | AUT26_RS03495 | -
rxn02883 | 2,4-Dihydroxyhept-2-enedioate => H2O + 2-Oxohept-3-enedioate | cytosol | 4.2.1.- | AUT26_RS09995 and AUT26_RS19815 and AUT26_RS01415 | -

Genes: AUT26_RS18055, AUT26_RS10015, AUT26_RS10005, AUT26_RS03495, AUT26_RS09995, AUT26_RS19815, AUT26_RS01415